Methionine and cysteine metabolism in Dorea longicatena DSM 13814
Subsystem of MegaModel for ASV00099;seqs=297837;samples=574 from 1 members (ModelSEED/MicrobiomeNotebooks), a genome-scale metabolic model of Dorea longicatena DSM 13814. It holds 6 reactions and 8 genes.
The model file names no subsystems; reactions are grouped by the subsystem or pathway that their identifiers have in BiGG, VMH, KEGG or MetaCyc, so a group may be only a fragment of its pathway.

1. S-adenosylhomocysteine nucleosidase reversible, EC 3.2.2.9
   S-Adenosyl-L-homocysteine + H2O <-> S-Ribosyl-L-homocysteine + Adenine  (cytosol)
   Genes: 411462.6.peg.2599 or 411462.6.peg.344 or 411462.6.peg.438

2. Serine acetyltransferase (EC 2.3.1.30)
   Acetyl-CoA + L-serine -> O-Acetyl-L-serine + CoA  (cytosol)
   Genes: 411462.6.1780_1.peg

3. cysteine synthase (Thiosulfate), EC 2.5.1.47
   O-Acetyl-L-serine + Reduced thioredoxin + thiosulfate(2-) <-> Acetate + L-cysteine + H+ + Sulfite + Oxidized thioredoxin  (cytosol)
   Genes: 411462.6.peg.2167

4. O-succinylhomoserine lyase reversible, EC 4.2.99.9
   L-cysteine + O-Succinyl-L-homoserine <-> L-cystathionine + H+ + Succinate  (cytosol)
   Genes: 411462.6.peg.2171

5. O-succinylhomoserine lyase (elimination)
   H2O + O-Succinyl-L-homoserine -> 2-Oxobutanoate + H+ + Ammonium + Succinate  (cytosol)
   Genes: 411462.6.peg.2171

6. L-Serine Ammonia-Lyase Ec:4.3.1.17
   L-serine -> Ammonium + Pyruvate  (cytosol)
   Genes: 411462.6.peg.2000 and 411462.6.peg.2001

Genes: 411462.6.peg.2599, 411462.6.peg.344, 411462.6.peg.438, 411462.6.peg.2167, 411462.6.1780_1.peg, 411462.6.peg.2171, 411462.6.peg.2000, 411462.6.peg.2001